AGORA2 Streptococcus agalactiae FSL S3 654: Sulfur metabolism
Organism: Streptococcus agalactiae FSL S3 654
5 reactions and 10 genes.

1. S-Alkyl-L-cysteine S-oxide alkyl-sulfenate-lyase
   S-Alkyl-L-cysteine S-oxide ⇌ 2-aminoacrylic acid + Alkyl sulfenate  (cytosol)
   Genes: WP_000568321.1 or SAG0009_RS0110830

2. thiol-containing-reductant:hydroperoxide oxidoreductase
   2 Aryl thiol + Hydroperoxide ⇌ H2O + alcohol + Oxidized thiol-containing reductant (R-S-S-R)  (cytosol)
   Genes: ahpC

3. 2-mercaptoethanesulfonate,acetoacetate:NADP+ oxidoreductase
   Acetoacetate + Coenzyme M + NADP+ ⇌ CO2 + NADPH + 2-(2-Oxopropylthio)ethanesulfonate  (cytosol)
   Genes: WP_000272352.1

4. Thioredoxin reductase (EC 1.8.1.9)
   H+ + NADPH + Oxidized thioredoxin ⇌ NADP+ + Reduced thioredoxin  (cytosol)
   Genes: SAG0009_RS0108510 or SAG0009_RS0107185

5. Thiosulfate thiol sulfurtransferase
   2 Reduced glutathione + thiosulfate(2-) ⇌ Oxidized glutathione + Hydrogen sulfide + Sulfite  (cytosol)
   Genes: WP_000863499.1 or WP_000639602.1 or WP_017767285.1 or SAG0009_RS0112105

Genes: WP_000568321.1, SAG0009_RS0110830, ahpC, WP_000272352.1, SAG0009_RS0108510, SAG0009_RS0107185, WP_000863499.1, WP_000639602.1, WP_017767285.1, SAG0009_RS0112105